Citric Acid Cycle in an organism or community that the file does not name
Subsystem of NP_bin_6_pep (JianfengLiu1/Biohydrogen_GEMs_iMeta), a genome-scale metabolic model of an organism or community that the file does not name. It holds 10 reactions and 5 genes.
The model file names no subsystems; reactions are grouped by the subsystem or pathway that their identifiers have in BiGG, VMH, KEGG or MetaCyc, so a group may be only a fragment of its pathway.

- Fumarate + H2O <=> L-Malate in the cytosol. Fumarase (EC 4.2.1.2), encoded by NP_bin_6_GM000770 or (NP_bin_6_GM000770 and NP_bin_6_GM001081).
- L-Malate + NAD+ <=> H+ + NADH + Oxaloacetate in the cytosol. Malate dehydrogenase (EC 1.1.1.299, 1.1.1.37), no gene assigned.
- Acetyl-CoA + H2O + Oxaloacetate => Citrate + CoA + H+ in the cytosol. Citrate synthase (EC 2.3.3.1, 2.3.3.16, 2.3.3.3), encoded by NP_bin_6_GM001106.
- Citrate <=> Isocitrate in the cytosol. Aconitate hydratase (EC 4.2.1.3), encoded by NP_bin_6_GM000760.
- Cis-Aconitate + H2O <=> Isocitrate in the cytosol. Aconitase (half-reaction B, Isocitrate hydro-lyase) (EC 4.2.1.3), encoded by NP_bin_6_GM000760.
- Isocitrate + NADP+ <=> 2-Oxoglutarate + CO2 + NADPH in the cytosol. Isocitrate dehydrogenase (NADP) (EC 1.1.1.42), encoded by NP_bin_6_GM000751.
- 2-Oxoglutarate + CoA + NAD+ => CO2 + NADH + Succinyl-CoA in the cytosol. 2-Oxogluterate dehydrogenase (EC 1.2.1.52, 1.2.4.2, 1.8.1.4), no gene assigned.
- ATP + CoA + Succinate <=> ADP + Phosphate + Succinyl-CoA in the cytosol. Succinyl-CoA synthetase (ADP-forming) (EC 6.2.1.5), no gene assigned.
- Citrate <=> Cis-Aconitate + H2O in the cytosol. Aconitase (half-reaction A, Citrate hydro-lyase) (EC 4.2.1.3), encoded by NP_bin_6_GM000760.
- FADH2 + Fumarate => FAD + Succinate in the cytosol. Succinate dehydrogenase (EC 1.3.5.1), no gene assigned.

Genes: NP_bin_6_GM000760, NP_bin_6_GM001106, NP_bin_6_GM000770, NP_bin_6_GM001081, NP_bin_6_GM000751